Valine, leucine, and isoleucine metabolism in Enterococcus faecalis OG1X
Subsystem of AGORA2 Enterococcus faecalis OG1X, a genome-scale metabolic model of Enterococcus faecalis OG1X, version 2.01. It holds 20 reactions and 12 genes.

reaction | equation | compartment | EC | gene rule | PMID
2MEBCOADH: (S)-2-methylbutanoyl-CoA:enzyme N6-(dihydrolipoyl)lysine S-(2-methylbutanoyl)transferase | 2-methylbutanoyl-CoA(4-) + dihydrolipoamide <=> S-(2-Methylbutanoyl)-dihydrolipoamide + CoA | cytosol | 2.3.1.168 | OG1X_RS12280 | -
3MEBCOADH: 3-methylbutanoyl-CoA:enzyme N6-(dihydrolipoyl)lysine | dihydrolipoamide + Isovaleryl-CoA <=> S-(2-Methylbutanoyl)-dihydrolipoamide + CoA | cytosol | 2.3.1.168 | OG1X_RS12280 | -
LPAMMBT2 | 2-Methyl-1-hydroxybutyl-TPP + lipoamide <=> S-(2-Methylbutanoyl)-dihydrolipoamide + Thiamine diphosphate | cytosol | 1.2.4.4 | OG1X_RS12270 and OG1X_RS12275 | -
3MOBDC2: Branched-chain alpha-keto acid dehydrogenase, E1 component, beta subunit (EC 1.2.4.4) | 3-methyl-2-oxobutanoate + H+ + Thiamine diphosphate => 2-Methyl-1-hydroxypropyl-TPP + CO2 | cytosol | 1.2.4.4 | OG1X_RS12270 and OG1X_RS12275 | -
LPAMMPT | 2-Methyl-1-hydroxypropyl-TPP + lipoamide <=> S-(2-Methylpropanoyl)-dihydrolipoamide + Thiamine diphosphate | cytosol | 1.2.4.4 | OG1X_RS12270 and OG1X_RS12275 | -
DHLCOALT: 2-methylpropanoyl-coa[c]:enzyme N6-(dihydrolipoyl)lysine | dihydrolipoamide + isobutyryl-CoA(4-) <=> S-(2-Methylpropanoyl)-dihydrolipoamide + CoA | cytosol | 2.3.1.168 | OG1X_RS12280 | -
3MOPDC2: 3 methyl 2 oxopentanoate decarboxylase | 3-methyl-2-oxopentanoate + H+ + Thiamine diphosphate => 2-Methyl-1-hydroxybutyl-TPP + CO2 | cytosol | 1.2.4.4 | OG1X_RS12270 and OG1X_RS12275 | -
4MOPDC2: 4-methyl-2-oxopentanoate decarboxylase | 4-methyl-2-oxopentanoate + H+ + Thiamine diphosphate => 3-Methyl-1-hydroxybutyl-TPP + CO2 | cytosol | 1.2.4.4 | OG1X_RS12275 and OG1X_RS12270 | -
LPAMMBT | 3-Methyl-1-hydroxybutyl-TPP + lipoamide <=> S-(3-Methylbutanoyl)-dihydrolipoamide + Thiamine diphosphate | cytosol | 1.2.4.4 | OG1X_RS12275 and OG1X_RS12270 | -
ACLS_a: pyruvatethiamin diphosphate acetaldehydetransferase | H+ + Pyruvate + Thiamine diphosphate => CO2 + Hydroxy ethyl Thiamin diphosphate | cytosol | 2.2.1.6 | OG1X_RS05470 or (OG1X_RS12930 and OG1X_RS12925) or WP_002357923.1 | -
LPAMS: Lipoamide synthase | S-Acetyldihydrolipoamide + Thiamine diphosphate => Hydroxy ethyl Thiamin diphosphate + lipoamide | cytosol | 1.2.4.1 | OG1X_RS12925 and OG1X_RS12930 | -
ACLS: acetolactate synthase | H+ + 2 Pyruvate => (S)-2-Acetolactate + CO2 | cytosol | 2.2.1.6 | WP_002357923.1 | -
ALAM: (2S)-alpha-Leucine 2,3-aminomutase | L-leucine <=> (3R)-beta-Leucine | cytosol | - | OG1X_RS06970 | -
ILETA: Isoleucine Transaminase | 2-Oxoglutarate + L-isoleucine <=> 3-methyl-2-oxopentanoate + L-glutamate | cytosol | 2.6.1.42 | 1027372.3.2174_18.peg | -
LEUTA: Leucine Transaminase | 2-Oxoglutarate + L-leucine <=> 4-methyl-2-oxopentanoate + L-glutamate | cytosol | 2.6.1.42, 2.6.1.6, 2.6.1.67 | 1027372.3.2174_18.peg | -
VALTA: Valine Transaminase | 2-Oxoglutarate + L-valine <=> 3-methyl-2-oxobutanoate + L-glutamate | cytosol | 2.6.1.42, 2.6.1.6 | 1027372.3.2174_18.peg | -
MACCOAT: 2-Methylacetyl-CoA thiolase | 2-methylacetoacetyl-CoA(4-) + CoA => Acetyl-CoA + Propanoyl-CoA | cytosol | 2.3.1.16 | WP_002380235.1 | -
MMCOAHL: (2R,3S)-2-methylmalyl-CoA hydro-lyase (2-methylfumaryl-CoA-forming) | L-erythro-3-Methylmalyl-CoA <=> H2O + H+ + Mesaconyl-CoA | cytosol | - | WP_002357164.1 | -
MMSAD1: methylmalonate-semialdehyde dehydrogenase | 2-methyl-3-oxopropanoate + CoA + NAD+ => CO2 + NADH + Propanoyl-CoA | cytosol | 1.2.1.27 | OG1X_RS09180 | -
MMSAD3: methylmalonate-semialdehyde dehydrogenase (malonic semialdehyde) | CoA + 3-oxopropanoate + NAD+ => Acetyl-CoA + CO2 + NADH | cytosol | 1.2.1.27 | OG1X_RS09180 | -

Genes: OG1X_RS12280, OG1X_RS12270, OG1X_RS12275, WP_002357923.1, OG1X_RS05470, OG1X_RS12930, OG1X_RS12925, OG1X_RS06970, 1027372.3.2174_18.peg, WP_002380235.1, WP_002357164.1, OG1X_RS09180